De Novo Triacylglycerol Biosynthesis TG(i-22:0/a-15:0/19:0) (SMP0041993, PW042897)

Organism: Homo sapiens
Category: Metabolic

Summary
A triglyceride (TG, triacylglycerol, TAG, or triacylglyceride) is an ester derived from glycerol and three fatty acids. Triglycerides are the main constituents of body fat in humans and other animals, as well as vegetable fat. They are also present in the blood to enable the bidirectional transference of adipose fat and blood glucose from the liver, and are a major component of human skin oils. (Wikipedia) De novo biosynthesis of triglycerides is also known as the phosphatidic acid pathway, and it is mainly associated with the liver and adipose tissue. All membrane-localized enzymes are coloured dark green in the image. First, dihydroxyacetone phosphate (or glycerone phosphate) from glycolysis is used by the cytosolic enzyme glycerol-3-phosphate dehydrogenase [NAD(+)] to synthesize sn-glycerol 3-phosphate. Second, the mitochondrial outer membrane enzyme glycerol-3-phosphate acyltransferase esterifies an acyl-group to the sn-1 position of sn-glycerol 3-phosphate to form 1-acyl-sn-glycerol 3-phosphate (lysophosphatidic acid or LPA). The next three steps are localized to the endoplasmic reticulum membrane. The enzyme 1-acyl-sn-glycerol-3-phosphate acyltransferase converts LPA into phosphatidic acid (1,2-diacyl-sn-glycerol 3-phosphate) by esterifying an acyl-group to the sn-2 position of the glycerol backbone. Next, magnesium-dependent phosphatidate phosphatase catalyzes the conversion of phosphatidic acid into diacylglycerol. Last, the enzyme diacylglycerol O-acyltransferase synthesizes triacylglycerol from diacylglycerol and a fatty acyl-CoA.

Reactions and transport
1. NADH + Dihydroxyacetone phosphate + Hydrogen Ion => NAD + Glycerol 3-phosphate; enzyme: Glycerol-3-phosphate dehydrogenase [NAD(+)], cytoplasmic (GPD1)
2. Isodocosanoyl-CoA + Glycerol 3-phosphate => Coenzyme A + LPA(i-22:0/0:0); enzyme: Glycerol-3-phosphate acyltransferase 1, mitochondrial (GPAM)
3. Anteisopentadecanoyl-CoA + LPA(i-22:0/0:0) => Coenzyme A + PA(i-22:0/a-15:0); enzyme: 1-acyl-sn-glycerol-3-phosphate acyltransferase alpha (AGPAT1)
4. Water + PA(i-22:0/a-15:0) => DG(i-22:0/a-15:0/0:0) + Phosphate; enzyme: Phosphatidate phosphatase LPIN1 (LPIN1)
5. DG(i-22:0/a-15:0/0:0) + Nonadecanoyl-CoA => Coenzyme A + TG(i-22:0/a-15:0/19:0); enzyme: Diacylglycerol O-acyltransferase 1 (DGAT1)

Linked pathways
Glycolysis via Dihydroxyacetone phosphate

Proteins
Glycerol-3-phosphate acyltransferase 1, mitochondrial (GPAM, Q9HCL2); Glycerol-3-phosphate dehydrogenase [NAD(+)], cytoplasmic (GPD1, P21695); 1-acyl-sn-glycerol-3-phosphate acyltransferase alpha (AGPAT1, Q99943); Diacylglycerol O-acyltransferase 1 (DGAT1, O75907); Phosphatidate phosphatase LPIN1 (LPIN1, Q14693)

Metabolites
Anteisopentadecanoyl-CoA; Coenzyme A; DG(i-22:0/a-15:0/0:0); Dihydroxyacetone phosphate; Glycerol 3-phosphate; Hydrogen Ion; Isodocosanoyl-CoA; LPA(i-22:0/0:0); NAD; NADH; Nonadecanoyl-CoA; PA(i-22:0/a-15:0); Phosphate; TG(i-22:0/a-15:0/19:0); Water

References
PMID 18238778, PMID 21873652, PMID 16214399, PMID 8944226, PMID 24549054, PMID 7772607, PMID 14702039, PMID 17974005